Path2Models BMID000000140714: Peptidoglycan biosynthesis
Organism: Pseudomonas syringae pv. syringae (strain B728a)
14 reactions and 22 genes.
The model assigns no subsystems; reactions are grouped by the KEGG pathway of their KEGG reaction, so a group may be only a fragment of its pathway. Arrows are two-way because the pipeline did not curate directions.

1. UDP-N-acetylmuramoyl-L-alanyl-D-glutamyl-meso-2,6-diaminoheptanedioate:D-alanyl-D-alanine ligase(ADP-forming), EC 6.3.2.10, 6.3.2.15
   H(+) + UDP-N-acetylmuramoyl-L-alanyl-D-glutamyl-6-carboxy-L-lysyl-D-alanyl-D-alanine + ADP + phosphate ⇌ UDP-N-acetylmuramoyl-L-alanyl-D-gamma-glutamyl-meso-2,6-diaminoheptanedioate(4-) + ATP + D-alanyl-D-alanine  (intracellular)
   Genes: Psyr_4106 or MetaCyc_GJ94_4167_MONOMER

2. D-alanine:D-alanine ligase (ADP-forming), EC 6.3.2.4
   H(+) + D-alanyl-D-alanine + ADP + phosphate ⇌ 2 D-alanine zwitterion + ATP  (intracellular)
   Genes: Psyr_3919 or Psyr_4100 or MetaCyc_GJ94_3979_MONOMER or MetaCyc_GJ94_4161_MONOMER

3. UDP-N-acetylmuramoyl-L-alanyl-D-glutamyl-L-lysine:alanyl-D-alanine ligase (ADP-forming), EC 6.3.2.10
   H(+) + ADP + UDP-N-acetyl-alpha-D-muramoyl-L-alanyl-gamma-D-glutamyl-L-lysyl-D-alanyl-D-alanine + phosphate ⇌ ATP + D-alanyl-D-alanine + UDP-N-acetylmuramoyl-L-alanyl-D-gamma-glutamyl-L-lysine(3-)  (intracellular)
   Genes: Psyr_4106

4. UDP-N-acetylmuramoyl-L-alanyl-D-glutamate:(L)-meso-2,6-diaminoheptanedioate gamma-ligase (ADP-forming), EC 6.3.2.13
   H(+) + UDP-N-acetylmuramoyl-L-alanyl-D-gamma-glutamyl-meso-2,6-diaminoheptanedioate(4-) + ADP + phosphate ⇌ ATP + meso-2,6-diaminopimelic acid dizwitterion + UDP-N-acetylmuramoyl-L-alanyl-D-glutamate(4-)  (intracellular)
   Genes: Psyr_4107 or MetaCyc_GJ94_4167_MONOMER or MetaCyc_GJ94_4168_MONOMER

5. UDP-N-acetylmuramoyl-L-alanine:D-glutamate ligase(ADP-forming), EC 6.3.2.9
   H(+) + ADP + phosphate + UDP-N-acetylmuramoyl-L-alanyl-D-glutamate(4-) ⇌ UDP-N-acetylmuramoyl-L-alaninate(3-) + ATP + D-glutamate  (intracellular)
   Genes: Psyr_4104 or MetaCyc_GJ94_4165_MONOMER

6. UDP-N-acetylmuramate:L-alanine ligase (ADP-forming), EC 6.3.2.8
   H(+) + UDP-N-acetylmuramoyl-L-alaninate(3-) + ADP + phosphate ⇌ ATP + L-alanine zwitterion + UDP-N-acetyl-alpha-D-muramate  (intracellular)
   Genes: Psyr_4101 or MetaCyc_GJ94_4162_MONOMER

7. UDP-N-acetylmuramate:NADP+ oxidoreductase, EC 1.1.1.158
   H(+) + NADH(2-) + UDP-N-acetyl-3-O-(1-carboxylatovinyl)-alpha-D-glucosamine ⇌ UDP-N-acetyl-alpha-D-muramate + NAD(+)  (intracellular)
   Genes: Psyr_1637

8. UDP-N-acetylmuramate:NADP+ oxidoreductase, EC 1.1.1.158
   H(+) + UDP-N-acetyl-3-O-(1-carboxylatovinyl)-alpha-D-glucosamine + NADPH ⇌ NADP(+) + UDP-N-acetyl-alpha-D-muramate  (intracellular)
   Genes: Psyr_1637 or MetaCyc_GJ94_1664_MONOMER

9. undecaprenyl-diphosphate phosphohydrolase, EC 3.6.1.27
   H2O + Undecaprenyl diphosphate ⇌ H(+) + ditrans,octacis-undecaprenyl phosphate + phosphate  (intracellular)
   Genes: Psyr_3008 or MetaCyc_GJ94_3053_MONOMER

10. UDPMurAc(oyl-L-Ala-D-gamma-Glu-L-Lys-D-Ala-D-Ala):undecaprenyl-phosphate phospho-N-acetylmuramoyl-pentapeptide-transferase, EC 2.7.8.13
   undecaprenyldiphosphonato-N-acetylmuramoyl-L-alanyl-D-gamma-glutamyl-L-lysyl-D-alanyl-D-alanine + UMP(2-) ⇌ UDP-N-acetyl-alpha-D-muramoyl-L-alanyl-gamma-D-glutamyl-L-lysyl-D-alanyl-D-alanine + ditrans,octacis-undecaprenyl phosphate  (intracellular)
   Genes: Psyr_4105

11. UDP-N-acetylmuramoyl-L-alanyl-gamma-D-glutamyl-meso-2,6-diaminopimeloyl-D-alanyl-D-alanine:undecaprenyl-phosphate phospho-N-acetylmuramoyl-pentapeptide-transferase, EC 2.7.8.13
   UDP-N-acetylmuramoyl-L-alanyl-D-glutamyl-6-carboxy-L-lysyl-D-alanyl-D-alanine + ditrans,octacis-undecaprenyl phosphate ⇌ N-acetylmuramoyl-L-alanyl-D-glutamyl-meso-2,6-diaminopimelyl-D-alanyl-D-alanine-diphosphoundecaprenol + UMP(2-)  (intracellular)
   Genes: Psyr_4105 or MetaCyc_GJ94_4166_MONOMER

12. UDP-N-acetyl-D-glucosamine:undecaprenyl-diphospho-N-acetylmuramoyl-L-alanyl-gamma-D-glutamyl-meso-2,6-diaminopimeloyl-D-alanyl-D-alanine 4-beta-N-acetylglucosaminlytransferase, EC 2.4.1.227
   H(+) + N-acetylmuramoyl-L-alanyl-D-glutamyl-meso-2,6-diaminopimelyl-D-alanyl-D-alanine-diphosphoundecaprenyl-N-acetylglucosamine + UDP ⇌ N-acetylmuramoyl-L-alanyl-D-glutamyl-meso-2,6-diaminopimelyl-D-alanyl-D-alanine-diphosphoundecaprenol + UDP-N-acetyl-alpha-D-glucosamine(2-)  (intracellular)
   Genes: Psyr_4102 or MetaCyc_GJ94_4163_MONOMER

13. Phosphoenolpyruvate:UDP-N-acetyl-D-glucosamine 1-carboxyvinyl-transferase, EC 2.5.1.7
   UDP-N-acetyl-alpha-D-glucosamine(2-) + phosphoenolpyruvate ⇌ UDP-N-acetyl-3-O-(1-carboxylatovinyl)-alpha-D-glucosamine + phosphate  (intracellular)
   Genes: Psyr_4135 or MetaCyc_GJ94_4197_MONOMER

14. UDP-N-acetyl-D-glucosamine:N-acetyl-alpha-D-muramyl(oyl-L-Ala-gamma-D-Glu-L-Lys-D-Ala-D-Ala)-diphosphoundecaprenol 4-beta-N-acetylglucosaminlytransferase, EC 2.4.1.227
   H(+) + undecaprenyldiphosphonato-N-acetyl-(N-acetylglucosaminyl)muramoyl-L-alanyl-gamma-D-glutamyl-L-lysyl-D-alanyl-D-alanine + UDP ⇌ undecaprenyldiphosphonato-N-acetylmuramoyl-L-alanyl-D-gamma-glutamyl-L-lysyl-D-alanyl-D-alanine + UDP-N-acetyl-alpha-D-glucosamine(2-)  (intracellular)
   Genes: Psyr_4102 or MetaCyc_GJ94_4163_MONOMER

Genes: Psyr_4106, MetaCyc_GJ94_4167_MONOMER, Psyr_4107, MetaCyc_GJ94_4168_MONOMER, Psyr_4101, MetaCyc_GJ94_4162_MONOMER, Psyr_4104, MetaCyc_GJ94_4165_MONOMER, Psyr_3919, Psyr_4100, MetaCyc_GJ94_3979_MONOMER, MetaCyc_GJ94_4161_MONOMER, Psyr_4135, MetaCyc_GJ94_4197_MONOMER, Psyr_1637, MetaCyc_GJ94_1664_MONOMER, Psyr_3008, MetaCyc_GJ94_3053_MONOMER, Psyr_4102, MetaCyc_GJ94_4163_MONOMER, Psyr_4105, MetaCyc_GJ94_4166_MONOMER